Purine catabolism in Streptococcus pneumoniae GA47597
Subsystem of AGORA2 Streptococcus pneumoniae GA47597, a genome-scale metabolic model of Streptococcus pneumoniae GA47597, version 2.01. It holds 7 reactions and 6 genes.

1. 5aizc decarboxylase, EC 4.1.1.21
   5-amino-1-(5-phospho-D-ribosyl)imidazole-4-carboxylate + H+ -> 5-amino-1-(5-phospho-D-ribosyl)imidazole + CO2  (cytosol)
   Genes: (CN37_RS03415 and CN37_RS03410) or CN37_RS03415 or CN37_RS03410
   MetaNetX MNXR81638

2. Purine-Nucleoside Phosphorylase (Deoxyadenosine), EC 2.4.2.1
   2-deoxyadenosine + phosphate <-> 2-Deoxy-D-ribose 1-phosphate + Adenine  (cytosol)
   Genes: CN37_RS06655 or CN37_RS06675
   Rhea 27745; KEGG R02557; MetaNetX MNXR103344

3. Purine-Nucleoside Phosphorylase (Deoxyguanosine), EC 2.4.2.1, 2.4.2.4
   Deoxyguanosine + phosphate <-> 2-Deoxy-D-ribose 1-phosphate + Guanine  (cytosol)
   Genes: CN37_RS06655 or CN37_RS06675
   Rhea 27741; KEGG R01969; MetaNetX MNXR103346

4. Purine-Nucleoside Phosphorylase (Deoxyinosine), EC 2.4.2.1, 2.4.2.4
   Deoxyinosine + phosphate <-> 2-Deoxy-D-ribose 1-phosphate + Hypoxanthine  (cytosol)
   Genes: CN37_RS06675 or CN37_RS06655
   Rhea 27753; KEGG R02748; MetaNetX MNXR103348

5. Purine-Nucleoside Phosphorylase (Inosine), EC 2.4.2.1, 2.4.2.15
   Inosine + phosphate <-> Hypoxanthine + alpha-D-Ribose 1-phosphate  (cytosol)
   Genes: CN37_RS06675 or CN37_RS06655
   Rhea 27649; KEGG R01863; MetaNetX MNXR103347

6. Purine-Nucleoside Phosphorylase (Guanosine), EC 2.4.2.1, 2.4.2.15
   Guanosine + phosphate <-> Guanine + alpha-D-Ribose 1-phosphate  (cytosol)
   Genes: CN37_RS06655 or CN37_RS06675
   Rhea 13236; KEGG R02147; MetaNetX MNXR103345

7. xanthine phosphoribosyltransferase, EC 2.4.2.22, 2.4.2.8
   5-Phospho-alpha-D-ribose 1-diphosphate + Xanthine -> Diphosphate + Xanthosine 5-phosphate  (cytosol)
   Genes: CN37_RS13760 or CN37_RS11530
   KEGG R02142; MetaNetX MNXR105243

Genes: CN37_RS03415, CN37_RS03410, CN37_RS06655, CN37_RS06675, CN37_RS13760, CN37_RS11530